One carbon pool by folate in Desulfomicrobium baculatum DSM 4028
Subsystem of KBase model GCF_000023225.1, a genome-scale metabolic model of Desulfomicrobium baculatum DSM 4028. It holds 7 reactions and 5 genes.
The model file names no subsystems; reactions are grouped by the subsystem or pathway that their identifiers have in BiGG, VMH, KEGG or MetaCyc, so a group may be only a fragment of its pathway.

1. 5-methyltetrahydrofolate:NADP+ oxidoreductase (rxn00910_c0), EC 1.5.1.20
   NADP + 5-Methyltetrahydrofolate ⇌ NADPH + H+ + 5-10-Methylenetetrahydrofolate  (cytosol)
   Genes: DBAC_RS08815 and DBAC_RS03220

2. 5,10-methylenetetrahydrofolate:NADP+ oxidoreductase (rxn00907_c0), EC 1.5.1.5
   NADP + 5-10-Methylenetetrahydrofolate ⇌ NADPH + 5-10-Methenyltetrahydrofolate  (cytosol)
   Genes: DBAC_RS16125

3. 5,10-Methenyltetrahydrofolate 5-hydrolase(decyclizing) (rxn01211_c0), EC 3.5.4.9
   H2O + 5-10-Methenyltetrahydrofolate ⇌ H+ + 10-Formyltetrahydrofolate  (cytosol)
   Genes: DBAC_RS15935 or DBAC_RS16125

4. Formate:tetrahydrofolate ligase (ADP-forming) (rxn00690_c0), EC 6.3.4.3
   ATP + Formate + Tetrahydrofolate ⇌ ADP + Phosphate + 10-Formyltetrahydrofolate  (cytosol)
   Genes: DBAC_RS15935

5. 5-methyltetrahydrofolate:NAD+ oxidoreductase (rxn04954_c0), EC 1.5.1.20
   NAD + 5-Methyltetrahydrofolate ⇌ NADH + H+ + 5-10-Methylenetetrahydrofolate  (cytosol)
   Genes: DBAC_RS08815 and DBAC_RS03220

6. 5-Formyltetrahydrofolate cyclo-ligase (ADP-forming) (rxn01653_c0), EC 6.3.3.2
   ATP + 5-Formyltetrahydrofolate → ADP + Phosphate + 5-10-Methenyltetrahydrofolate  (cytosol)
   Genes: DBAC_RS03560

7. 5,6,7,8-Tetrahydrofolate:NADP+ oxidoreductase (rxn00686_c0), EC 1.5.1.3
   NADPH + H+ + Dihydrofolate → NADP + Tetrahydrofolate  (cytosol)

Genes: DBAC_RS08815, DBAC_RS03220, DBAC_RS16125, DBAC_RS15935, DBAC_RS03560